AGORA2 Streptococcus agalactiae GB00884: Glycine, serine, alanine, and threonine metabolism
Organism: Streptococcus agalactiae GB00884
16 reactions and 18 genes.

- 3,4-Dihydroxypyridine + O-Acetyl-L-serine <-> 3-(3,4-Dihydroxypyridin-1-yl)-L-alanine + Acetate + 2 H+ in the cytosol. O3-Acetyl-L-serine acetate-lyase (adding 3,4-dihydroxypyridin-1-yl), encoded by SAG0344_RS118235 or WP_000262516.1.
- L-aspartate + ATP -> 4-Phospho-L-aspartate + ADP in the cytosol. aspartate kinase, irreversible, encoded by 1154935.3.556.peg.
- L-Aspartate 4-semialdehyde + NADP+ + phosphate <-> 4-Phospho-L-aspartate + H+ + NADPH in the cytosol. aspartate-semialdehyde dehydrogenase (EC 1.2.1.11), encoded by 1154935.3.1184_2.peg.
- Choline + NAD+ -> betaine aldehyde + H+ + NADH in the cytosol. choline dehydrogenase (EC 1.1.1.-, 1.1.1.1), encoded by QOR44_RS07990 [WP_001200719.1] or SAG0344_RS119270 or SAG0344_RS117775 or SAG0344_RS117770.
- S-Aminomethyldihydrolipoylprotein + 5,6,7,8-Tetrahydrofolate -> Dihydrolipolprotein + 5,10-Methylenetetrahydrofolate + Ammonium in the cytosol. glycine cleavage complex (EC 2.1.2.10), encoded by WP_000686113.1 or SAG0344_RS117900.
- L-serine + 5,6,7,8-Tetrahydrofolate <-> Glycine + H2O + 5,10-Methylenetetrahydrofolate in the cytosol. Glycine Hydroxymethyltransferase, Reversible (EC 2.1.2.1), encoded by 1154935.3.348.peg.
- L-threonine <-> Acetaldehyde + Glycine in the cytosol. Threonine Aldolase (EC 4.1.2.5), encoded by 1154935.3.768.peg.
- H+ + 3-hydroxypyruvate + NADH <-> D-glycerate + NAD+ in the cytosol. glycerate dehydrogenase (EC 1.1.1.29), encoded by SAG0344_RS114850 or SAG0344_RS114850 or SAG0344_RS114850.
- H+ + 3-hydroxypyruvate + NADPH <-> D-glycerate + NADP+ in the cytosol. Glycerate dehydrogenase (NADP) (EC 1.1.1.79, 1.1.1.81), encoded by SAG0344_RS114850 or SAG0344_RS114850.
- L-homoserine + NAD+ <-> L-Aspartate 4-semialdehyde + H+ + NADH in the cytosol. homoserine dehydrogenase (NADH) (EC 1.1.1.3), encoded by 1154935.3.643.peg.
- L-homoserine + NADP+ <-> L-Aspartate 4-semialdehyde + H+ + NADPH in the cytosol. homoserine dehydrogenase (NADPH) (EC 1.1.1.3), encoded by 1154935.3.643.peg.
- ATP + L-homoserine -> ADP + H+ + O-phosphonato-L-homoserine(2-) in the cytosol. homoserine kinase (EC 2.7.1.39), encoded by 1154935.3.644_6.peg.
- H2O + O-phosphonato-L-homoserine(2-) -> phosphate + L-threonine in the cytosol. Threonine Synthase (EC 4.2.3.1), encoded by 1154935.3.690.peg.
- L-threonine -> 2-Oxobutanoate + Ammonium in the cytosol. L-Threonine Deaminase (EC 4.3.1.19), no gene assigned.
- 3-phosphonatooxypyruvate(3-) + L-glutamate -> 2-Oxoglutarate + O-Phospho-L-serine in the cytosol. Phosphoserine Transaminase (EC 2.6.1.52), encoded by 1154935.3.1057_2.peg.
- H2O + O-Phospho-L-serine -> phosphate + L-serine in the cytosol. Phosphoserine Phosphatase (L-Serine) (EC 3.1.3.3), encoded by 1154935.3.2020_4.peg.